Pathway: Degradation of aromatic compounds - Lentzea xerophila
KEGG pathway lxr01220
Organism: Lentzea xerophila (Prokaryotes > Bacteria > Actinomycetota > Lentzea)
Genes are placed on KEGG's reference pathway by orthology. The organism may not use every step.
Only part of this genome's gene assignments is listed here.
Class: Pathway map

[Reactions]
4-Hydroxy-2-oxopentanoate => Pyruvate + Acetaldehyde. Acetaldehyde + Pyruvate <=> 4-Hydroxy-2-oxopentanoate (R00750, EC 4.1.3.39). Catalysed by 4-hydroxy 2-oxovalerate aldolase: dmpG (ACRSBM_19125), dmpG (ACRSBM_29870).
trans-Cinnamate => cis-3-(3-Carboxyethenyl)-3,5-cyclohexadiene-1,2-diol. trans-Cinnamate + Oxygen + NADH + H+ <=> cis-3-(3-Carboxyethenyl)-3,5-cyclohexadiene-1,2-diol + NAD+ (R06783, EC 1.14.12.19). Catalysed by 3-phenylpropionate/trans-cinnamate dioxygenase ferredoxin reductase component: ACRSBM_30305.
trans-2,3-Dihydroxycinnamate => 2-Hydroxy-6-ketononatrienedioate. trans-2,3-Dihydroxycinnamate + Oxygen <=> 2-Hydroxy-6-ketononatrienedioate (R06788, EC 1.13.11.16). Catalysed by 2,3-dihydroxyphenylpropionate 1,2-dioxygenase: ACRSBM_29875.
2-Hydroxy-6-ketononatrienedioate => 2-Hydroxy-2,4-pentadienoate. 2-Hydroxy-6-ketononatrienedioate + H2O <=> 2-Hydroxy-2,4-pentadienoate + Fumarate (R06789, EC 3.7.1.14). Catalysed by 2-hydroxy-6-oxonona-2,4-dienedioate hydrolase: ACRSBM_29880.
Catechol => cis,cis-Muconate. Catechol + Oxygen <=> cis,cis-Muconate (R00817, EC 1.13.11.1). Catalysed by catechol 1,2-dioxygenase: ACRSBM_22230.
Succinate + 2-Hydroxy-2,4-pentadienoate => 2-Hydroxy-6-oxonona-2,4-diene-1,9-dioate. 2-Hydroxy-2,4-pentadienoate + Succinate <=> 2-Hydroxy-6-oxonona-2,4-diene-1,9-dioate + H2O (R02603, EC 3.7.1.14). Catalysed by 2-hydroxy-6-oxonona-2,4-dienedioate hydrolase: ACRSBM_29880.
4-Methylcatechol => 3-Methyl-cis,cis-hexadienedioate. 4-Methylcatechol + Oxygen <=> 3-Methyl-cis,cis-hexadienedioate (R05299, EC 1.13.11.1). Catalysed by catechol 1,2-dioxygenase: ACRSBM_22230.
3,4-Dihydroxybenzoate => 3-Carboxy-cis,cis-muconate. 3,4-Dihydroxybenzoate + Oxygen <=> 3-Carboxy-cis,cis-muconate (R01631, EC 1.13.11.3). Catalysed by protocatechuate 3,4-dioxygenase, alpha subunit: pcaG (ACRSBM_12115); protocatechuate 3,4-dioxygenase, beta subunit: pcaH (ACRSBM_12110).
3-(2,3-Dihydroxyphenyl)propanoate => 2-Hydroxy-6-oxonona-2,4-diene-1,9-dioate. 3-(2,3-Dihydroxyphenyl)propanoate + Oxygen <=> 2-Hydroxy-6-oxonona-2,4-diene-1,9-dioate (R04376, EC 1.13.11.16). Catalysed by 2,3-dihydroxyphenylpropionate 1,2-dioxygenase: ACRSBM_29875.
Phenylpropanoate => cis-3-(Carboxy-ethyl)-3,5-cyclo-hexadiene-1,2-diol. Phenylpropanoate + Oxygen + NADH + H+ <=> cis-3-(Carboxy-ethyl)-3,5-cyclo-hexadiene-1,2-diol + NAD+ (R06782, EC 1.14.12.19). Catalysed by 3-phenylpropionate/trans-cinnamate dioxygenase ferredoxin reductase component: ACRSBM_30305.

[Modules complete in this genome]
Trans-cinnamate degradation, trans-cinnamate => acetyl-CoA (M00545)
Catechol ortho-cleavage, catechol => 3-oxoadipate (M00568)
